iJL197 (jclachance/iJL208): Glycerophospholipid Metabolism
Organism: an organism or community that the file does not name
5 reactions and 4 genes.

1. Acyl-(acyl carrier protein):phosphate acyltransferase (C18:0)
   H+ + Octadecanoyl-ACP (n-C18:0ACP) + Phosphate => acyl carrier protein + Octadecanoyl-phosphate (n-C18:0)  (cytosol)
   Genes: plsX

2. Acyl-phosphate:glycerol-3-phosphate acyltransferase (C18:0)
   Glycerol 3-phosphate + Octadecanoyl-phosphate (n-C18:0) => 1-octadecanoyl-sn-glycerol 3-phosphate + H+ + Phosphate  (cytosol)
   Genes: ygiH

3. 1-octadecanoyl-sn-glycerol 3-phosphate O-acyltransferase (n-C18:0), EC 2.3.1.51
   1-octadecanoyl-sn-glycerol 3-phosphate + Octadecanoyl-ACP (n-C18:0ACP) => acyl carrier protein + 1,2-dioctadecanoyl-sn-glycerol 3-phosphate/Phosphatidic acid  (cytosol)
   Genes: Mfl382

4. Phosphatidate phosphatase
   H2O + 1,2-dioctadecanoyl-sn-glycerol 3-phosphate/Phosphatidic acid <=> 1,2-Diacyl-sn-glycerol + Phosphate  (cytosol)

5. NAD-dependent glycerol-3-phosphate dehydrogenase, EC 1.1.1.8, 1.1.1.94
   Glycerol 3-phosphate + NAD+ <=> Dihydroxyacetone phosphate + H+ + NADH  (cytosol)
   Genes: gpsA